Transport, Outer Membrane Porin in an organism or community that the file does not name
Subsystem of lane122s000545_shovill (franciscozorrilla/soil_auxo), a genome-scale metabolic model of an organism or community that the file does not name. It holds 88 reactions and 1 gene.
The model file names no subsystems; reactions are grouped by the subsystem or pathway that their identifiers have in BiGG, VMH, KEGG or MetaCyc, so a group may be only a fragment of its pathway.

reaction | equation | compartment | EC | gene rule | PMID
ABUTtex: 4-aminobutyrate transport via diffusion (extracellular to periplasm) | 4-Aminobutanoate [extracellular space] ⇌ 4-Aminobutanoate [periplasm] | several | - | - | -
ACGAtex: N-Acetyl-D-glucosamine transport via diffusion (extracellular to periplasm) | N-Acetyl-D-glucosamine [extracellular space] ⇌ N-Acetyl-D-glucosamine [periplasm] | several | - | - | -
ACtex: Acetate transport via diffusion (extracellular to periplasm) | Acetate [extracellular space] ⇌ Acetate [periplasm] | several | - | contig00003_504 | -
ALAtex: L-alanine transport via diffusion (extracellular to periplasm) | L-Alanine [extracellular space] ⇌ L-Alanine [periplasm] | several | - | - | -
ANHGMtex: GlcNAc-anhMurNAc transport via diffusion (extracellular to periplasm) | N-Acetyl-D-glucosamine(anhydrous)N-Acetylmuramic acid [extracellular space] ⇌ N-Acetyl-D-glucosamine(anhydrous)N-Acetylmuramic acid [periplasm] | several | - | - | -
ARBtex: L-arabinose transport via diffusion (extracellular to periplasm) | L-Arabinose [extracellular space] ⇌ L-Arabinose [periplasm] | several | - | - | -
ARGtex: L-arginine transport via diffusion (extracellular to periplasm) | L-Arginine [extracellular space] ⇌ L-Arginine [periplasm] | several | - | - | -
ASNtex: L-asparagine transport via diffusion (extracellular to periplasm) | L-Asparagine [extracellular space] ⇌ L-Asparagine [periplasm] | several | - | - | -
BALAtex: Beta-alanine transport via diffusion (extracellular to periplasm) | Beta-Alanine [extracellular space] ⇌ Beta-Alanine [periplasm] | several | - | - | -
BUTtex: Butyrate transport via diffusion (extracellular to periplasm) | Butyrate (n-C4:0) [extracellular space] ⇌ Butyrate (n-C4:0) [periplasm] | several | - | contig00003_504 | -
CA2tex: Calcium (Ca+2) transport via diffusion (extracellular to periplasm) | Calcium [extracellular space] ⇌ Calcium [periplasm] | several | 3.6.3.8 | contig00003_504 | -
CD2tex: Cadmium (Cd+2) transport via diffusion (extracellular to periplasm) | Cadmium [extracellular space] ⇌ Cadmium [periplasm] | several | - | contig00003_504 | -
CGLYtex: L-Cysteinylglycine transport via diffusion (extracellular to periplasm) | Cys Gly [extracellular space] ⇌ Cys Gly [periplasm] | several | - | - | -
CLtex: Chloride (Cl-1) transport via diffusion (extracellular to periplasm) | Chloride [extracellular space] ⇌ Chloride [periplasm] | several | - | contig00003_504 | -
CO2tex: CO2 transport via diffusion (extracellular to periplasm) | CO2 [extracellular space] ⇌ CO2 [periplasm] | several | - | contig00003_504 (can also be spontaneous) | -
COBALT2tex: Cobalt (Co+2) transport via diffusion (extracellular to periplasm) | Co2+ [extracellular space] ⇌ Co2+ [periplasm] | several | - | contig00003_504 | -
CRNtex: L-carnitine transport via diffusion (extracellular to periplasm) | L-Carnitine [extracellular space] ⇌ L-Carnitine [periplasm] | several | - | - | -
CU2tex: Copper (Cu+2) transport via diffusion (extracellular to periplasm) | Copper [extracellular space] ⇌ Copper [periplasm] | several | - | contig00003_504 | -
CUtex: Copper (Cu+1) transport via diffusion (extracellular to periplasm) | Cu+ [extracellular space] ⇌ Cu+ [periplasm] | several | - | contig00003_504 | -
CYANtex: Cyanide transport via diffusion (extracellular to periplasm) | Hydrogen cyanide [extracellular space] ⇌ Hydrogen cyanide [periplasm] | several | - | - | -
CYStex: L-cysteine transport via diffusion (extracellular to periplasm) | L-Cysteine [extracellular space] ⇌ L-Cysteine [periplasm] | several | - | - | -
DAPtex: 1,5-Diaminopentane transport via diffusion (extracellular to periplasm) | 1,5-Diaminopentane [extracellular space] ⇌ 1,5-Diaminopentane [periplasm] | several | - | - | -
DGSNtex: Deoxyguanosine transport via diffusion (extracellular to periplasm) | Deoxyguanosine [extracellular space] ⇌ Deoxyguanosine [periplasm] | several | - | - | -
DINStex: Deoxyinosine transport via diffusion (extracellular to periplasm) | Deoxyinosine [extracellular space] ⇌ Deoxyinosine [periplasm] | several | - | - | -
DSERtex: D-serine transport via diffusion (extracellular to periplasm) | D-Serine [extracellular space] ⇌ D-Serine [periplasm] | several | - | - | -
ETOHtex: Ethanol transport via diffusion (extracellular to periplasm) | Ethanol [extracellular space] ⇌ Ethanol [periplasm] | several | - | contig00003_504 | -
FE2tex: Iron (II) transport via diffusion (extracellular to periplasm) | Fe2+ [extracellular space] ⇌ Fe2+ [periplasm] | several | - | contig00003_504 | -
FE3tex: Iron (III) transport via diffusion (extracellular to periplasm) | Iron (Fe3+) [extracellular space] ⇌ Iron (Fe3+) [periplasm] | several | - | contig00003_504 | -
FORtex: Formate transport via diffusion (extracellular to periplasm) | Formate [extracellular space] ⇌ Formate [periplasm] | several | - | contig00003_504 | -
FRULYStex: Fructoselysine transporter via diffusion (extracellular) | Fructoselysine [extracellular space] ⇌ Fructoselysine [periplasm] | several | - | - | -
FRUtex: D-fructose transport via diffusion (extracellular to periplasm) | D-Fructose [extracellular space] ⇌ D-Fructose [periplasm] | several | - | - | -
G3PCtex: Glycero-3-phosphocholine transport via diffusion (extracellular to periplasm) | Sn-Glycero-3-phosphocholine [extracellular space] ⇌ Sn-Glycero-3-phosphocholine [periplasm] | several | - | - | -
GALTtex: Galactitol transport via diffusion (extracellular to periplasm) | Galactitol [extracellular space] ⇌ Galactitol [periplasm] | several | - | - | -
GALURtex: D-galacturonate transport via diffusion (extracellular to periplasm) | D-Galacturonate [extracellular space] ⇌ D-Galacturonate [periplasm] | several | - | contig00003_504 | -
GLCURtex: D-glucuronat transport via diffusion (extracellular to periplasm) | D-Glucuronate [extracellular space] ⇌ D-Glucuronate [periplasm] | several | - | contig00003_504 | -
GLNtex: L-glutamine transport via diffusion (extracellular to periplasm) | L-Glutamine [extracellular space] ⇌ L-Glutamine [periplasm] | several | - | - | -
GLYCtex: Glycerol transport via diffusion (extracellular to periplasm) | Glycerol [extracellular space] ⇌ Glycerol [periplasm] | several | - | contig00003_504 | -
GLYtex: Glycine transport via diffusion (extracellular to periplasm) | Glycine [extracellular space] ⇌ Glycine [periplasm] | several | - | - | -
GSNtex: Guanosine transport via diffusion (extracellular to periplasm) | Guanosine [extracellular space] ⇌ Guanosine [periplasm] | several | - | - | -
H2Otex: H2O transport via diffusion (extracellular to periplasm) | H2O [extracellular space] ⇌ H2O [periplasm] | several | - | contig00003_504 (can also be spontaneous) | -
H2tex: Hydrogen transport via diffusion (extracellular to periplasm) | Hydrogen [extracellular space] ⇌ Hydrogen [periplasm] | several | - | contig00003_504 | -
HG2tex: Mercury (Hg+2) transport via diffusion (extracellular to periplasm) | Mercury charged 2 [extracellular space] ⇌ Mercury charged 2 [periplasm] | several | - | - | -
HIStex: L-histidine transport via diffusion (extracellular to periplasm) | L-Histidine [extracellular space] ⇌ L-Histidine [periplasm] | several | - | - | -
HOMtex: L-homoserine transport via diffusion (extracellular to periplasm) | L-Homoserine [extracellular space] ⇌ L-Homoserine [periplasm] | several | - | - | -
HYXNtex: Hypoxanthine transport via diffusion (extracellular to periplasm) | Hypoxanthine [extracellular space] ⇌ Hypoxanthine [periplasm] | several | - | contig00003_504 | -
Htex: Proton transport via diffusion (extracellular to periplasm) | H+ [extracellular space] ⇌ H+ [periplasm] | several | - | contig00003_504 | -
ILEtex: L-isoleucine transport via diffusion (extracellular to periplasm) | L-Isoleucine [extracellular space] ⇌ L-Isoleucine [periplasm] | several | - | contig00003_504 | -
Ktex: Potassium transport via diffusion (extracellular to periplasm) | Potassium [extracellular space] ⇌ Potassium [periplasm] | several | - | contig00003_504 | -
LALALGLUtex: L-alanyl-L-glutamate transport via diffusion (extracellular to periplasm) | L-alanine-L-glutamate [extracellular space] ⇌ L-alanine-L-glutamate [periplasm] | several | - | - | -
LEUtex: L-leucine transport via diffusion (extracellular to periplasm) | L-Leucine [extracellular space] ⇌ L-Leucine [periplasm] | several | - | contig00003_504 | -
LYStex: L-lysine transport via diffusion (extracellular to periplasm) | L-Lysine [extracellular space] ⇌ L-Lysine [periplasm] | several | - | contig00003_504 | -
MANtex: D-mannose transport via diffusion (extracellular to periplasm) | D-Mannose [extracellular space] ⇌ D-Mannose [periplasm] | several | - | - | -
MEOHtex: Methanol transport via diffusion (extracellular to periplasm) | Methanol [extracellular space] ⇌ Methanol [periplasm] | several | - | contig00003_504 (can also be spontaneous) | -
METtex: L-methionine transport via diffusion (extracellular to periplasm) | L-Methionine [extracellular space] ⇌ L-Methionine [periplasm] | several | - | - | -
MG2tex: Magnesium (Mg+2) transport via diffusion (extracellular to periplasm) | Magnesium [extracellular space] ⇌ Magnesium [periplasm] | several | - | contig00003_504 | -
MMETtex: S-methyl-L-methionine transport via diffusion (extracellular to periplasm) | S-Methyl-L-methionine [extracellular space] ⇌ S-Methyl-L-methionine [periplasm] | several | - | - | -
MNtex: Manganese (Mn+2) transport via diffusion (extracellular to periplasm) | Manganese [extracellular space] ⇌ Manganese [periplasm] | several | - | contig00003_504 | -
MOBDtex: Molybdate transport via diffusion (extracellular to periplasm) | Molybdate [extracellular space] ⇌ Molybdate [periplasm] | several | - | contig00003_504 | -
MSO3tex: Methanesulfonate transport via diffusion (extracellular to periplasm) | Methanesulfonate [extracellular space] ⇌ Methanesulfonate [periplasm] | several | - | contig00003_504 | -
NAtex: Sodium transport via diffusion (extracellular to periplasm) | Sodium [extracellular space] ⇌ Sodium [periplasm] | several | - | contig00003_504 | -
NH4tex: Ammonia transport via diffusion (extracellular to periplasm) | Ammonium [extracellular space] ⇌ Ammonium [periplasm] | several | - | contig00003_504 (can also be spontaneous) | -
NI2tex: Nickel transport via diffusion (extracellular to periplasm) | Nickel [extracellular space] ⇌ Nickel [periplasm] | several | - | contig00003_504 | -
NO2tex: Nitrite transport via diffusion (extracellular to periplasm) | Nitrite [extracellular space] ⇌ Nitrite [periplasm] | several | - | contig00003_504 | -
NO3tex: Nitrate transport via diffusion (extracellular to periplasm) | Nitrate [extracellular space] ⇌ Nitrate [periplasm] | several | - | contig00003_504 | -
O2tex: Oxygen transport via diffusion (extracellular to periplasm) | O2 [extracellular space] ⇌ O2 [periplasm] | several | - | none (spontaneous) | -
ORNtex: Ornithine transport via diffusion (extracellular to periplasm) | Ornithine [extracellular space] ⇌ Ornithine [periplasm] | several | - | - | -
PHEtex: L-phenylalanine transport via diffusion (extracellular to periplasm) | L-Phenylalanine [extracellular space] ⇌ L-Phenylalanine [periplasm] | several | - | - | -
PItex: Phosphate transport via diffusion (extracellular to periplasm) | Phosphate [extracellular space] ⇌ Phosphate [periplasm] | several | - | contig00003_504 | -
PPAtex: Propionate transport via diffusion | Propionate (n-C3:0) [extracellular space] ⇌ Propionate (n-C3:0) [periplasm] | several | - | contig00003_504 | -
PROtex: L-proline transport via diffusion (extracellular to periplasm) | L-Proline [extracellular space] ⇌ L-Proline [periplasm] | several | - | - | -
PTRCtex: Putrescine transport via diffusion (extracellular to periplasm) | Putrescine [extracellular space] ⇌ Putrescine [periplasm] | several | - | - | -
PYRtex: Pyruvate transport via diffusion (extracellular to periplasm) | Pyruvate [extracellular space] ⇌ Pyruvate [periplasm] | several | - | contig00003_504 | -
RIBtex: Ribose transport via diffusion (extracellular to periplasm) | D-Ribose [extracellular space] ⇌ D-Ribose [periplasm] | several | - | - | -
SBTtex: D-sorbitol transport via diffusion (extracellular to periplasm) | D-Sorbitol [extracellular space] ⇌ D-Sorbitol [periplasm] | several | - | - | -
SO3tex: Sulfite transport via diffusion (extracellular to periplasm) | Sulfite [extracellular space] ⇌ Sulfite [periplasm] | several | - | contig00003_504 | -
SO4tex: Sulfate transport via diffusion (extracellular to periplasm) | Sulfate [extracellular space] ⇌ Sulfate [periplasm] | several | - | contig00003_504 | -
SPMDtex: Spermidine transport via diffusion (extracellular to periplasm) | Spermidine [extracellular space] ⇌ Spermidine [periplasm] | several | - | - | -
SUCRtex: Sucrose transport transport via diffusion (extracellular to periplasm) | Sucrose [extracellular space] ⇌ Sucrose [periplasm] | several | - | - | -
TAURtex: Taurine transport via diffusion (extracellular to periplasm) | Taurine [extracellular space] ⇌ Taurine [periplasm] | several | - | contig00003_504 | -
TCYNTtex: Thiocyanate transport via diffusion (extracellular to periplasm) | Thiocyanate [extracellular space] ⇌ Thiocyanate [periplasm] | several | - | - | -
THMDtex: Thymidine transport via diffusion (extracellular to periplasm) | Thymidine [extracellular space] ⇌ Thymidine [periplasm] | several | - | - | -
TREtex: Trehalose transport via diffusion (extracellular to periplasm) | Trehalose [extracellular space] ⇌ Trehalose [periplasm] | several | - | - | -
TRPtex: L-tryptophan transport via diffusion (extracellular to periplasm) | L-Tryptophan [extracellular space] ⇌ L-Tryptophan [periplasm] | several | - | - | -
TSULtex: Thiosulfate transport via diffusion (extracellular to periplasm) | Thiosulfate [extracellular space] ⇌ Thiosulfate [periplasm] | several | - | contig00003_504 | -
TYRtex: L-tyrosine transport via diffusion (extracellular to periplasm) | L-Tyrosine [extracellular space] ⇌ L-Tyrosine [periplasm] | several | - | - | -
VALtex: L-valine transport via diffusion (extracellular to periplasm) | L-Valine [extracellular space] ⇌ L-Valine [periplasm] | several | - | contig00003_504 | -
XYLtex: D-xylose transport via diffusion (extracellular to periplasm) | D-Xylose [extracellular space] ⇌ D-Xylose [periplasm] | several | - | - | -
Zn2tex: Zinc (Zn+2) transport via diffusion (extracellular to periplasm) | Zinc [extracellular space] ⇌ Zinc [periplasm] | several | - | contig00003_504 | -